EMBL GEMs Corynebacterium kroppenstedtii DSM 44385: Purine and Pyrimidine Biosynthesis
Organism: Corynebacterium kroppenstedtii DSM 44385
22 reactions and 23 genes.
The model file names no subsystems; reactions are grouped by the subsystem or pathway that their identifiers have in BiGG, VMH, KEGG or MetaCyc, so a group may be only a fragment of its pathway.

- L-Aspartate + GTP + IMP -> N6-(1,2-Dicarboxyethyl)-AMP + GDP + 2 H+ + Phosphate in the cytosol. Adenylosuccinate synthase (EC 6.3.4.4), encoded by CKROP_RS08560.
- N6-(1,2-Dicarboxyethyl)-AMP <-> AMP + Fumarate in the cytosol. Adenylsuccinate lyase (EC 4.3.2.2), encoded by WP_012731034.1.
- (S)-2-[5-Amino-1-(5-phospho-D-ribosyl)imidazole-4-carboxamido]succinate <-> 5-Amino-1-(5-Phospho-D-ribosyl)imidazole-4-carboxamide + Fumarate in the cytosol. Adenylosuccinate lyase (EC 4.3.2.2), encoded by WP_012731034.1.
- 10-Formyltetrahydrofolate + 5-Amino-1-(5-Phospho-D-ribosyl)imidazole-4-carboxamide <-> 5-Formamido-1-(5-phospho-D-ribosyl)imidazole-4-carboxamide + 5,6,7,8-Tetrahydrofolate in the cytosol. Phosphoribosylaminoimidazolecarboxamide formyltransferase (EC 2.1.2.3), encoded by purH.
- H2O + IMP <-> 5-Formamido-1-(5-phospho-D-ribosyl)imidazole-4-carboxamide in the cytosol. IMP cyclohydrolase (EC 3.5.4.10), encoded by purH.
- 10-Formyltetrahydrofolate + N1-(5-Phospho-D-ribosyl)glycinamide <-> N2-Formyl-N1-(5-phospho-D-ribosyl)glycinamide + H+ + 5,6,7,8-Tetrahydrofolate in the cytosol. Phosphoribosylglycinamide formyltransferase (EC 2.1.2.2), encoded by purN or purT.
- ATP + N2-Formyl-N1-(5-phospho-D-ribosyl)glycinamide + L-Glutamine + H2O -> ADP + 2-(Formamido)-N1-(5-phospho-D-ribosyl)acetamidine + L-Glutamate + H+ + Phosphate in the cytosol. Phosphoribosylformylglycinamidine synthase (EC 6.3.5.3), encoded by purQ and purL.
- ATP + 2-(Formamido)-N1-(5-phospho-D-ribosyl)acetamidine -> ADP + 5-amino-1-(5-phospho-D-ribosyl)imidazole + 2 H+ + Phosphate in the cytosol. Phosphoribosylaminoimidazole synthase (EC 6.3.3.1), encoded by purM.
- L-Aspartate + Carbamoyl phosphate -> N-Carbamoyl-L-aspartate + H+ + Phosphate in the cytosol. Aspartate carbamoyltransferase (EC 2.1.3.2), encoded by CKROP_RS04895.
- (S)-Dihydroorotate + H2O <-> N-Carbamoyl-L-aspartate + H+ in the cytosol. Dihydroorotase (EC 3.5.2.3), encoded by CKROP_RS04890.
- ATP + L-Glutamine + H2O + UTP -> ADP + CTP + L-Glutamate + 2 H+ + Phosphate in the cytosol. CTP synthase (glutamine) (EC 6.3.4.2), encoded by pyrG.
- (S)-Dihydroorotate + Ubiquinone-8 -> Orotate + Ubiquinol-8 in the cytosol. Dihydoorotic acid dehydrogenase (quinone8), encoded by CKROP_RS04545.
- Orotidine 5'-phosphate + Diphosphate <-> Orotate + 5-Phospho-alpha-D-ribose 1-diphosphate in the cytosol. Orotate phosphoribosyltransferase (EC 2.4.2.10), encoded by pyrE.
- L-Glutamine + H2O + 5-Phospho-alpha-D-ribose 1-diphosphate -> L-Glutamate + Diphosphate + 5-Phospho-beta-D-ribosylamine in the cytosol. Glutamine phosphoribosyldiphosphate amidotransferase (EC 2.4.2.14), encoded by WP_012731051.1 or CKROP_RS03875.
- ATP + Glycine + 5-Phospho-beta-D-ribosylamine <-> ADP + N1-(5-Phospho-D-ribosyl)glycinamide + H+ + Phosphate in the cytosol. Phosphoribosylglycinamide synthase (EC 6.3.4.13), encoded by purD.
- ATP + Formate + N1-(5-Phospho-D-ribosyl)glycinamide -> ADP + N2-Formyl-N1-(5-phospho-D-ribosyl)glycinamide + H+ + Phosphate in the cytosol. GAR transformylase-T (EC 2.1.2.-), encoded by purT.
- (S)-Dihydroorotate + Menaquinone 8 -> Menaquinol 8 + Orotate in the cytosol. Dihydroorotic acid (menaquinone-8), encoded by CKROP_RS04545.
- H2O + IMP + Nicotinamide adenine dinucleotide -> H+ + Nicotinamide adenine dinucleotide - reduced + Xanthosine 5'-phosphate in the cytosol. IMP dehydrogenase (EC 1.1.1.205), encoded by CKROP_RS00975 and guaB and CKROP_RS01545.
- ATP + Ammonium + Xanthosine 5'-phosphate -> AMP + GMP + 2 H+ + Diphosphate in the cytosol. GMP synthase (EC 6.3.5.2), encoded by CKROP_RS06925.
- ATP + L-Glutamine + H2O + Xanthosine 5'-phosphate -> AMP + L-Glutamate + GMP + 2 H+ + Diphosphate in the cytosol. GMP synthase (EC 6.3.5.2), encoded by guaA or CKROP_RS06925.
- H+ + Orotidine 5'-phosphate -> CO2 + UMP in the cytosol. Orotidine-5'-phosphate decarboxylase (EC 4.1.1.23), encoded by pyrF.
- 5-amino-1-(5-phospho-D-ribosyl)imidazole-4-carboxylate + L-Aspartate + ATP -> (S)-2-[5-Amino-1-(5-phospho-D-ribosyl)imidazole-4-carboxamido]succinate + ADP + H+ + Phosphate in the cytosol. Phosphoribosylaminoimidazolesuccinocarboxamide synthase (EC 6.3.2.6), encoded by CKROP_RS01780.

Genes: WP_012731034.1, CKROP_RS08560, purH, CKROP_RS04895, pyrG, CKROP_RS04545, CKROP_RS04890, purN, purT, WP_012731051.1, CKROP_RS03875, CKROP_RS06925, guaA, CKROP_RS00975, guaB, CKROP_RS01545, pyrF, pyrE, purD, purM, CKROP_RS01780, purQ, purL